A KEGG organism pathway
Organism: Acinetobacter tibetensis (Prokaryotes > Bacteria > other Gammaproteobacteria > Acinetobacter)
Derived from the reference map by orthology, which does not show that the pathway is active here.

[Reaction sequence 1 (genes listed for only part of it)]
1. Sulfate => Adenylyl sulfate. ATP + Sulfate <=> Diphosphate + Adenylyl sulfate (R00529, EC 2.7.7.4). Catalysed by sulfate adenylyltransferase subunit 1: cysN (M5E07_11410); sulfate adenylyltransferase subunit 2: cysD (M5E07_11415).
2. Adenylyl sulfate => 3'-Phosphoadenylyl sulfate. Reaction R00509. No gene is listed for this step.
3. 3'-Phosphoadenylyl sulfate => Sulfite. Thioredoxin + 3'-Phosphoadenylyl sulfate <=> Thioredoxin disulfide + Sulfite + Adenosine 3',5'-bisphosphate (R02021, EC 1.8.4.8). Catalysed by phosphoadenosine phosphosulfate reductase: M5E07_12935.
4. Sulfite => Hydrogen sulfide. Hydrogen sulfide + 3 NADP+ + 3 H2O <=> Sulfite + 3 NADPH + 3 H+ (R00858, EC 1.8.1.2). Catalysed by sulfite reductase (NADPH) flavoprotein alpha-component: M5E07_04015; sulfite reductase (NADPH) hemoprotein beta-component: M5E07_13145.

[Further reactions]
- Hydrogen sulfide => L-Cysteine. O-Acetyl-L-serine + Hydrogen sulfide <=> L-Cysteine + Acetate (R00897, EC 2.5.1.47). Catalysed by cysteine synthase: cysK (M5E07_08010).

The pathway described above: Sulfur cycle - Acinetobacter tibetensis
KEGG pathway atz01320
Class: Pathway map

[Modules complete in this genome]
- Cysteine biosynthesis, serine => cysteine (M00021)
